One subsystem of ZS_bin_24_pep (JianfengLiu1/Biohydrogen_GEMs_iMeta), a genome-scale metabolic model of an organism or community that the file does not name: 4 reactions and 2 genes.
The model file names no subsystems; reactions are grouped by the subsystem or pathway that their identifiers have in BiGG, VMH, KEGG or MetaCyc, so a group may be only a fragment of its pathway.

1. Malic enzyme (NAD), EC 1.1.1.38, 1.1.1.39
   L-Malate + Nicotinamide adenine dinucleotide => CO2 + Nicotinamide adenine dinucleotide - reduced + Pyruvate  (cytosol)
   Genes: ZS_bin_24_GM000299

2. Malic enzyme (NADP), EC 1.1.1.40
   L-Malate + Nicotinamide adenine dinucleotide phosphate => CO2 + Nicotinamide adenine dinucleotide phosphate - reduced + Pyruvate  (cytosol)
   Genes: ZS_bin_24_GM000299

3. Inorganic diphosphatase, EC 3.6.1.1
   H2O + Diphosphate => H+ + 2 Phosphate  (cytosol)
   Genes: ZS_bin_24_GM000302

4. Inorganic triphosphatase, EC 3.6.1.25
   H2O + Inorganic triphosphate => H+ + Phosphate + Diphosphate  (cytosol)
   Genes: ZS_bin_24_GM000302

Subsystem: Anaplerotic Reactions